Fructose and mannose metabolism in an organism or community that the file does not name
Subsystem of GCF_001422545 (apachecolab/GEM-Generation-Pipeline), a genome-scale metabolic model of an organism or community that the file does not name. It holds 6 reactions and 4 genes.
The model file names no subsystems; reactions are grouped by the subsystem or pathway that their identifiers have in BiGG, VMH, KEGG or MetaCyc, so a group may be only a fragment of its pathway.

1. CD6P
   CTP + D-Fructose 6-phosphate → CDP + D-Fructose 1,6-bisphosphate + H+  (cytosol)
   Genes: WP_056851725.1

2. D Fructose 1 phosphate D glyceraldehyde 3 phosphate lyase (FBA2), EC 4.1.2.13
   D-Fructose 1-phosphate ⇌ Dihydroxyacetone phosphate + D-Glyceraldehyde  (cytosol)
   Rhea 30851, 30852; KEGG R02568; MetaNetX MNXR99460

3. ID6P
   D-Fructose 6-phosphate + ITP → D-Fructose 1,6-bisphosphate + H+ + IDP  (cytosol)
   Genes: WP_056851725.1

4. Mannose 1 phosphate guanylyltransferase (MAN1PT), EC 2.7.7.13
   GTP + H+ + D-Mannose 1-phosphate → GDP-D-mannose + Diphosphate  (cytosol)
   Genes: WP_056848679.1 or WP_056848795.1
   Rhea 15229, 15230; KEGG R00885; MetaNetX MNXR101375

5. D sorbitol dehydrogenase  D fructose producing (SBTD_D2), EC 1.1.1.14, 1.1.1.15
   NAD+ + D-Sorbitol → D-Fructose + H+ + NADH  (cytosol)
   Genes: WP_056848852.1
   Rhea 33031, 33032; KEGG R00875; MetaNetX MNXR104283

6. UTP:D-fructose-6-phosphate 1-phosphotransferase EC:2.7.1.11 (r0191)
   D-Fructose 6-phosphate + UTP → D-Fructose 1,6-bisphosphate + H+ + UDP  (cytosol)
   Genes: WP_056851725.1
   MetaNetX MNXR105312